One subsystem of E_rectale_ATCC33656 (cumbof/muODE), a genome-scale metabolic model of an organism or community that the file does not name: 5 reactions and 2 genes.

reaction | equation | compartment | EC | gene rule | PMID
Uridine:phosphate alpha-D-ribosyltransferase | Phosphate + Uridine ⇌ Uracil + Ribose 1-phosphate | cytosol | 2.4.2.3, 2.4.2.2 | NC_012781_1_257 | -
deoxyuridine:orthophosphate 2-deoxy-D-ribosyltransferase | Phosphate + Deoxyuridine ⇌ Uracil + deoxyribose-1-phosphate | cytosol | 2.4.2.1 | NC_012781_1_262 | -
Cytidine:orthophosphate alpha-D-ribosyltransferase | Phosphate + Cytidine ⇌ Ribose 1-phosphate + Cytosine | cytosol | 2.4.2.3, 2.4.2.2 | NC_012781_1_257 | -
5-fluorouridine:phosphate alpha-D-ribosyltransferase | Ribose 1-phosphate + 5-FU ⇌ Phosphate + 5-Fluorouridine | cytosol | 2.4.2.3, 2.4.2.2 | NC_012781_1_257 | -
Pyrimidine-nucleoside:orthophosphate alpha-D-ribosyltransferase | Phosphate + N-D-Ribosylpyrimidine → H+ + Ribose 1-phosphate + Pyrimidine | cytosol | 2.4.2.3, 2.4.2.2 | NC_012781_1_257 | -

Genes: NC_012781_1_257, NC_012781_1_262

Subsystem: pyrimidine ribonucleosides degradation